One subsystem of 1263019.0 (lanl/friendlyNets), a genome-scale metabolic model of Firmicutes bacterium CAG:341: 3 reactions.
The model file names no subsystems; reactions are grouped by the subsystem or pathway that their identifiers have in BiGG, VMH, KEGG or MetaCyc, so a group may be only a fragment of its pathway.

1. RXN-9277, EC 1.14.13.-
   NADPH + O2 + H+ + 3-Octaprenyl-4-hydroxybenzoate => 3,4-dihydroxy-5-all-trans-octaprenylbenzoate + H2O + NADP  (cytosol)

2. 3-octaprenyl-4,5-dihydroxybenzoate methyltransferase, EC 2.1.1.114
   S-Adenosyl-L-methionine + 3,4-dihydroxy-5-all-trans-octaprenylbenzoate => S-Adenosyl-homocysteine + H+ + 3-(3,7,11,15,19,23-octamethyltetracosa-2,6,10,14,18,22-hexaenyl) -4-hydroxy-5-methoxy-benzoic acid  (cytosol)

3. RXN-9283, EC 4.1.1.-
   3-(3,7,11,15,19,23-octamethyltetracosa-2,6,10,14,18,22-hexaenyl) -4-hydroxy-5-methoxy-benzoic acid + H+ => CO2 + 2-Octaprenyl-6-methoxyphenol  (cytosol)

Subsystem: ubiquinol-8 biosynthesis (eukaryotic)